A KEGG organism pathway
Organism: Thermosynechococcus vestitus (Prokaryotes > Bacteria > Cyanobacteriota > Thermosynechococcus) (part 1 of 2)
Derived from the reference map by orthology, which does not show that the pathway is active here.

Reaction sequence 1:
1) L-Glutamate <=> L-Glutamyl-tRNA(Glu). tRNA(Glu) + L-Glutamate + ATP <=> L-Glutamyl-tRNA(Glu) + Diphosphate + AMP (R05578, EC 6.1.1.17). Catalysed by glutamyl-tRNA synthetase: gltX (tll0506).
2) L-Glutamyl-tRNA(Glu) <=> (S)-4-Amino-5-oxopentanoate. L-Glutamyl-tRNA(Glu) + NADPH + H+ <=> (S)-4-Amino-5-oxopentanoate + tRNA(Glu) + NADP+ (R04109, EC 1.2.1.70). Catalysed by glutamyl-tRNA reductase: hemA (tll1738).
3) (S)-4-Amino-5-oxopentanoate <=> 5-Aminolevulinate. 5-Aminolevulinate <=> (S)-4-Amino-5-oxopentanoate (R02272, EC 5.4.3.8). Catalysed by glutamate-1-semialdehyde 2,1-aminomutase: hemL (tlr0479).
4) 5-Aminolevulinate <=> Porphobilinogen. 2 5-Aminolevulinate <=> Porphobilinogen + 2 H2O (R00036, EC 4.2.1.24). Catalysed by porphobilinogen synthase: hemB (tll0422).
5) Porphobilinogen <=> Hydroxymethylbilane. 4 Porphobilinogen + H2O <=> Hydroxymethylbilane + 4 Ammonia (R00084, EC 2.5.1.61). Catalysed by hydroxymethylbilane synthase: hemC (tll1646).
6) Hydroxymethylbilane <=> Uroporphyrinogen III. Hydroxymethylbilane <=> Uroporphyrinogen III + H2O (R03165, EC 4.2.1.75). Catalysed by uroporphyrinogen III methyltransferase / synthase: hemD (tlr2155).
7) Uroporphyrinogen III <=> Coproporphyrinogen III. Uroporphyrinogen III <=> Coproporphyrinogen III + 4 CO2 (R03197, EC 4.1.1.37). Catalysed by uroporphyrinogen decarboxylase: hemE (tlr0741).
8) Coproporphyrinogen III <=> Protoporphyrinogen IX. Coproporphyrinogen III + Oxygen <=> Protoporphyrinogen IX + 2 CO2 + 2 H2O (R03220, EC 1.3.3.3). Catalysed by coproporphyrinogen III oxidase: hemF (tll0684). Alternatively: Coproporphyrinogen III + 2 S-Adenosyl-L-methionine <=> Protoporphyrinogen IX + 2 CO2 + 2 L-Methionine + 2 5'-Deoxyadenosine (R06895, EC 1.3.98.3). Catalysed by oxygen-independent coproporphyrinogen III oxidase: hemN1 (tll1720).
9) Protoporphyrinogen IX <=> Protoporphyrin. Protoporphyrinogen IX + 3 Oxygen <=> Protoporphyrin + 3 Hydrogen peroxide (R03222, EC 1.3.3.4). Catalysed by protoporphyrinogen/coproporphyrinogen III oxidase: tlr0374.
10) Protoporphyrin <=> Heme. Protoporphyrin + Fe2+ <=> Heme + 2 H+ (R00310, EC 4.98.1.1). Catalysed by protoporphyrin/coproporphyrin ferrochelatase: hemH (tlr2216).

Reaction sequence 2:
1) Pyruvate <=> (S)-2-Acetolactate. (S)-2-Acetolactate + CO2 <=> 2 Pyruvate (R00226, EC 2.2.1.6). Catalysed by acetolactate synthase I/II/III large subunit: ilvB (tll1824), ilvG (tlr1296); acetolactate synthase I/III small subunit: ilvN (tll0880).
2) (S)-2-Acetolactate <=> 3-Hydroxy-3-methyl-2-oxobutanoic acid (R05071, EC 1.1.1.86). Catalysed by ketol-acid reductoisomerase: ilvC (tll2254).
3) 3-Hydroxy-3-methyl-2-oxobutanoic acid <=> (R)-2,3-Dihydroxy-3-methylbutanoate. (R)-2,3-Dihydroxy-3-methylbutanoate + NADP+ <=> 3-Hydroxy-3-methyl-2-oxobutanoic acid + NADPH + H+ (R04440, EC 1.1.1.86). Catalysed by ketol-acid reductoisomerase: ilvC.
Alternative to steps 2-3: (S)-2-Acetolactate => (R)-2,3-Dihydroxy-3-methylbutanoate. (R)-2,3-Dihydroxy-3-methylbutanoate + NADP+ <=> (S)-2-Acetolactate + NADPH + H+ (R04439, EC 1.1.1.86). Catalysed by ketol-acid reductoisomerase: ilvC.
4) (R)-2,3-Dihydroxy-3-methylbutanoate <=> 3-Methyl-2-oxobutanoic acid. (R)-2,3-Dihydroxy-3-methylbutanoate <=> 3-Methyl-2-oxobutanoic acid + H2O (R04441, EC 4.2.1.9). Catalysed by dihydroxy-acid dehydratase: ilvD (tll1057).
5) 3-Methyl-2-oxobutanoic acid <=> L-Valine. L-Valine + 2-Oxoglutarate <=> 3-Methyl-2-oxobutanoic acid + L-Glutamate (R01214, EC 2.6.1.42). Catalysed by branched-chain amino acid aminotransferase: tll1462, tll2043.
6) New starting compound: 2-Oxobutanoate <=> (S)-2-Aceto-2-hydroxybutanoate. Pyruvate + 2-Oxobutanoate <=> (S)-2-Aceto-2-hydroxybutanoate + CO2 (R08648, EC 2.2.1.6). Catalysed by acetolactate synthase I/II/III large subunit: ilvB, ilvG; acetolactate synthase I/III small subunit: ilvN.
7) (S)-2-Aceto-2-hydroxybutanoate <=> (R)-3-Hydroxy-3-methyl-2-oxopentanoate (R05069, EC 1.1.1.86). Catalysed by ketol-acid reductoisomerase: ilvC.
8) (R)-3-Hydroxy-3-methyl-2-oxopentanoate <=> (R)-2,3-Dihydroxy-3-methylpentanoate. (R)-2,3-Dihydroxy-3-methylpentanoate + NADP+ <=> (R)-3-Hydroxy-3-methyl-2-oxopentanoate + NADPH + H+ (R05068, EC 1.1.1.86). Catalysed by ketol-acid reductoisomerase: ilvC.
9) (R)-2,3-Dihydroxy-3-methylpentanoate <=> (S)-3-Methyl-2-oxopentanoic acid. (R)-2,3-Dihydroxy-3-methylpentanoate <=> (S)-3-Methyl-2-oxopentanoic acid + H2O (R05070, EC 4.2.1.9). Catalysed by dihydroxy-acid dehydratase: ilvD.
10) (S)-3-Methyl-2-oxopentanoic acid <=> L-Isoleucine. L-Isoleucine + 2-Oxoglutarate <=> (S)-3-Methyl-2-oxopentanoic acid + L-Glutamate (R02199, EC 2.6.1.42). Catalysed by branched-chain amino acid aminotransferase: tll1462, tll2043.

Reaction sequence 3:
1) D-Glyceraldehyde 3-phosphate + Pyruvate <=> 1-Deoxy-D-xylulose 5-phosphate. Pyruvate + D-Glyceraldehyde 3-phosphate <=> 1-Deoxy-D-xylulose 5-phosphate + CO2 (R05636, EC 2.2.1.7). Catalysed by 1-deoxy-D-xylulose-5-phosphate synthase: tll0623.
2) 1-Deoxy-D-xylulose 5-phosphate <=> 2-C-Methyl-D-erythritol 4-phosphate. 2-C-Methyl-D-erythritol 4-phosphate + NADP+ <=> 1-Deoxy-D-xylulose 5-phosphate + NADPH + H+ (R05688, EC 1.1.1.267). Catalysed by 1-deoxy-D-xylulose-5-phosphate reductoisomerase: tlr1040.
3) 2-C-Methyl-D-erythritol 4-phosphate <=> 4-(Cytidine 5'-diphospho)-2-C-methyl-D-erythritol. 2-C-Methyl-D-erythritol 4-phosphate + CTP <=> 4-(Cytidine 5'-diphospho)-2-C-methyl-D-erythritol + Diphosphate (R05633, EC 2.7.7.60). Catalysed by 2-C-methyl-D-erythritol 4-phosphate cytidylyltransferase: tlr0605.
4) 4-(Cytidine 5'-diphospho)-2-C-methyl-D-erythritol <=> 2-Phospho-4-(cytidine 5'-diphospho)-2-C-methyl-D-erythritol. 4-(Cytidine 5'-diphospho)-2-C-methyl-D-erythritol + ATP <=> 2-Phospho-4-(cytidine 5'-diphospho)-2-C-methyl-D-erythritol + ADP (R05634, EC 2.7.1.148). Catalysed by 4-diphosphocytidyl-2-C-methyl-D-erythritol kinase: tll0500.
5) 2-Phospho-4-(cytidine 5'-diphospho)-2-C-methyl-D-erythritol <=> 2-C-Methyl-D-erythritol 2,4-cyclodiphosphate. 2-Phospho-4-(cytidine 5'-diphospho)-2-C-methyl-D-erythritol <=> 2-C-Methyl-D-erythritol 2,4-cyclodiphosphate + CMP (R05637, EC 4.6.1.12). Catalysed by 2-C-methyl-D-erythritol 2,4-cyclodiphosphate synthase: tlr2035.
6) 2-C-Methyl-D-erythritol 2,4-cyclodiphosphate <=> 1-Hydroxy-2-methyl-2-butenyl 4-diphosphate. 2-C-Methyl-D-erythritol 2,4-cyclodiphosphate + 2 Reduced ferredoxin <=> 1-Hydroxy-2-methyl-2-butenyl 4-diphosphate + H2O + 2 Oxidized ferredoxin (R08689, EC 1.17.7.1). Catalysed by (E)-4-hydroxy-3-methylbut-2-enyl-diphosphate synthase: ORF_ID:tlr0996 (tlr0996). Alternatively: 1-Hydroxy-2-methyl-2-butenyl 4-diphosphate + H2O + Oxidized flavodoxin <=> 2-C-Methyl-D-erythritol 2,4-cyclodiphosphate + Reduced flavodoxin (R10859, EC 1.17.7.3). Catalysed by (E)-4-hydroxy-3-methylbut-2-enyl-diphosphate synthase: ORF_ID:tlr0996.
7) 1-Hydroxy-2-methyl-2-butenyl 4-diphosphate <=> Isopentenyl diphosphate. 1-Hydroxy-2-methyl-2-butenyl 4-diphosphate + 2 Reduced ferredoxin + 2 H+ <=> Isopentenyl diphosphate + 2 Oxidized ferredoxin + H2O (R05884, EC 1.17.7.4). Catalysed by 4-hydroxy-3-methylbut-2-en-1-yl diphosphate reductase: ORF_ID:tlr1041 (tlr1041).
8) Isopentenyl diphosphate <=> Dimethylallyl diphosphate (R01123, EC 5.3.3.2). Catalysed by isopentenyl-diphosphate Delta-isomerase: tll1403.

Reaction sequence 4:
1) L-Aspartate <=> 4-Phospho-L-aspartate. ATP + L-Aspartate <=> ADP + 4-Phospho-L-aspartate (R00480, EC 2.7.2.4). Catalysed by aspartate kinase: tlr1833.
2) 4-Phospho-L-aspartate <=> L-Aspartate 4-semialdehyde. L-Aspartate 4-semialdehyde + Orthophosphate + NADP+ <=> 4-Phospho-L-aspartate + NADPH + H+ (R02291, EC 1.2.1.11). Catalysed by aspartate-semialdehyde dehydrogenase: asd (tlr0069).
3) L-Aspartate 4-semialdehyde <=> (2S,4S)-4-Hydroxy-2,3,4,5-tetrahydrodipicolinate. L-Aspartate 4-semialdehyde + Pyruvate <=> (2S,4S)-4-Hydroxy-2,3,4,5-tetrahydrodipicolinate + H2O (R10147, EC 4.3.3.7). Catalysed by 4-hydroxy-tetrahydrodipicolinate synthase: dapA (tlr1219).
4) (2S,4S)-4-Hydroxy-2,3,4,5-tetrahydrodipicolinate <=> 2,3,4,5-Tetrahydrodipicolinate. 2,3,4,5-Tetrahydrodipicolinate + NAD+ + H2O <=> (2S,4S)-4-Hydroxy-2,3,4,5-tetrahydrodipicolinate + NADH + H+ (R04198, EC 1.17.1.8). Catalysed by 4-hydroxy-tetrahydrodipicolinate reductase: dapB (tll1987). Alternatively: 2,3,4,5-Tetrahydrodipicolinate + NADP+ + H2O <=> (2S,4S)-4-Hydroxy-2,3,4,5-tetrahydrodipicolinate + NADPH + H+ (R04199, EC 1.17.1.8). Catalysed by 4-hydroxy-tetrahydrodipicolinate reductase: dapB.
5) 2,3,4,5-Tetrahydrodipicolinate <=> LL-2,6-Diaminoheptanedioate. LL-2,6-Diaminoheptanedioate + 2-Oxoglutarate <=> 2,3,4,5-Tetrahydrodipicolinate + L-Glutamate + H2O (R07613, EC 2.6.1.83). Catalysed by LL-diaminopimelate aminotransferase: ORF_ID:tll2050 (tll2050), ORF_ID:tll2102 (tll2102).
6) LL-2,6-Diaminoheptanedioate <=> meso-2,6-Diaminoheptanedioate (R02735, EC 5.1.1.7). Catalysed by diaminopimelate epimerase: dapF (tll2294).
7) meso-2,6-Diaminoheptanedioate <=> L-Lysine. meso-2,6-Diaminoheptanedioate <=> L-Lysine + CO2 (R00451, EC 4.1.1.20). Catalysed by diaminopimelate decarboxylase: lysA (tlr1761).

Reaction sequence 5:
1) Chorismate <=> Anthranilate. Chorismate + Ammonia <=> Anthranilate + Pyruvate + H2O (R00985, EC 4.1.3.27). Catalysed by anthranilate synthase component I: trpE (tll1672); anthranilate synthase component II: trpG (tlr1471). Alternatively: Chorismate + L-Glutamine <=> Anthranilate + Pyruvate + L-Glutamate (R00986, EC 4.1.3.27). Catalysed by anthranilate synthase component I: trpE; anthranilate synthase component II: trpG.
2) Anthranilate <=> N-(5-Phospho-D-ribosyl)anthranilate. N-(5-Phospho-D-ribosyl)anthranilate + Diphosphate <=> Anthranilate + 5-Phospho-alpha-D-ribose 1-diphosphate (R01073, EC 2.4.2.18). Catalysed by anthranilate phosphoribosyltransferase: trpD (tll1714).
3) N-(5-Phospho-D-ribosyl)anthranilate <=> 1-(2-Carboxyphenylamino)-1-deoxy-D-ribulose 5-phosphate (R03509, EC 5.3.1.24). Catalysed by phosphoribosylanthranilate isomerase: trpF (tll2272).
4) 1-(2-Carboxyphenylamino)-1-deoxy-D-ribulose 5-phosphate <=> Indoleglycerol phosphate. 1-(2-Carboxyphenylamino)-1-deoxy-D-ribulose 5-phosphate <=> Indoleglycerol phosphate + CO2 + H2O (R03508, EC 4.1.1.48). Catalysed by indole-3-glycerol phosphate synthase: trpC (tll0698).
5) Indoleglycerol phosphate <=> L-Tryptophan. L-Serine + Indoleglycerol phosphate <=> L-Tryptophan + D-Glyceraldehyde 3-phosphate + H2O (R02722, EC 4.2.1.20). Catalysed by tryptophan synthase alpha chain: trpA (tll0439); tryptophan synthase beta chain: trpB (tll2475).

Reaction sequence 6:
1) L-Aspartate <=> 4-Phospho-L-aspartate. Reaction R00480 (tlr1833), as in step 1 of reaction sequence 4.
2) 4-Phospho-L-aspartate <=> L-Aspartate 4-semialdehyde. Reaction R02291 (asd), as in step 2 of reaction sequence 4.
3) L-Aspartate 4-semialdehyde <=> L-Homoserine. L-Homoserine + NAD+ <=> L-Aspartate 4-semialdehyde + NADH + H+ (R01773, EC 1.1.1.3). Catalysed by homoserine dehydrogenase: thrA (tll0277). Alternatively: L-Homoserine + NADP+ <=> L-Aspartate 4-semialdehyde + NADPH + H+ (R01775, EC 1.1.1.3). Catalysed by homoserine dehydrogenase: thrA.
4) L-Homoserine <=> O-Phospho-L-homoserine. ATP + L-Homoserine <=> ADP + O-Phospho-L-homoserine (R01771, EC 2.7.1.39). Catalysed by homoserine kinase: thrB (tlr1765).
5) O-Phospho-L-homoserine <=> L-Threonine. O-Phospho-L-homoserine + H2O <=> L-Threonine + Orthophosphate (R01466, EC 4.2.3.1). Catalysed by threonine synthase: thrC (tll1227), thrC (tlr0982).

Reaction sequence 7:
1) Ammonia <=> L-Glutamine. ATP + L-Glutamate + Ammonia <=> ADP + Orthophosphate + L-Glutamine (R00253, EC 6.3.1.2). Catalysed by glutamine synthetase: glnA (tll1588).
2) L-Glutamine <=> Carbamoyl phosphate. 2 ATP + L-Glutamine + HCO3- + H2O <=> 2 ADP + Orthophosphate + L-Glutamate + Carbamoyl phosphate (R00575, EC 6.3.5.5). Catalysed by carbamoyl-phosphate synthase large subunit: pyrA (tll2332); carbamoyl-phosphate synthase small subunit: tll0760.
3) Carbamoyl phosphate <=> L-Citrulline. Carbamoyl phosphate + L-Ornithine <=> Orthophosphate + L-Citrulline (R01398, EC 2.1.3.3). Catalysed by ornithine carbamoyltransferase: argF (tll1106).
4) L-Citrulline <=> N-(L-Arginino)succinate. ATP + L-Citrulline + L-Aspartate <=> AMP + Diphosphate + N-(L-Arginino)succinate (R01954, EC 6.3.4.5). Catalysed by argininosuccinate synthase: argG (tlr0712).
5) N-(L-Arginino)succinate <=> L-Arginine. N-(L-Arginino)succinate <=> Fumarate + L-Arginine (R01086, EC 4.3.2.1). Catalysed by argininosuccinate lyase: argH (tll0366).
6) L-Arginine <=> CO2 + Ammonia. L-Arginine + 2 H2O <=> L-Ornithine + CO2 + 2 Ammonia (R13308, EC 3.5.3.27). Catalysed by arginine dihydrolase / ornithine cyclodeaminase: ORF_ID:tll0507 (tll0507).

Reaction sequence 8:
1) 3-Methyl-2-oxobutanoic acid + Acetyl-CoA <=> alpha-Isopropylmalate. alpha-Isopropylmalate + CoA <=> Acetyl-CoA + 3-Methyl-2-oxobutanoic acid + H2O (R01213, EC 2.3.3.13). Catalysed by 2-isopropylmalate synthase: leuA (tll1397), tlr0850.
2) alpha-Isopropylmalate <=> (2R,3S)-3-Isopropylmalate. alpha-Isopropylmalate <=> 2-Isopropylmaleate + H2O (R03968, EC 4.2.1.33). Catalysed by 3-isopropylmalate/(R)-2-methylmalate dehydratase large subunit: leuC (tlr0909); 3-isopropylmalate/(R)-2-methylmalate dehydratase small subunit: tlr1234. Then: (2R,3S)-3-Isopropylmalate <=> 2-Isopropylmaleate + H2O (R04001, EC 4.2.1.33). Catalysed by 3-isopropylmalate/(R)-2-methylmalate dehydratase large subunit: leuC; 3-isopropylmalate/(R)-2-methylmalate dehydratase small subunit: tlr1234.
3) (2R,3S)-3-Isopropylmalate => 4-Methyl-2-oxopentanoate. (2R,3S)-3-Isopropylmalate + NAD+ <=> (2S)-2-Isopropyl-3-oxosuccinate + NADH + H+ (R04426, EC 1.1.1.85). Catalysed by 3-isopropylmalate dehydrogenase: leuB (tlr1600). Then: 4-Methyl-2-oxopentanoate + CO2 <=> (2S)-2-Isopropyl-3-oxosuccinate (R01652). Non-enzymatic.

Reaction sequence 9:
1) D-Glucose 1-phosphate <=> dTDP-glucose. dTTP + D-Glucose 1-phosphate <=> Diphosphate + dTDP-glucose (R02328, EC 2.7.7.24). Catalysed by glucose-1-phosphate thymidylyltransferase: rfbA (tll0457).
2) dTDP-glucose <=> dTDP-4-oxo-6-deoxy-D-glucose. dTDP-glucose <=> dTDP-4-oxo-6-deoxy-D-glucose + H2O (R06513, EC 4.2.1.46). Catalysed by dTDP-glucose 4,6-dehydratase: rfbB (tll0458).
3) dTDP-4-oxo-6-deoxy-D-glucose <=> dTDP-4-dehydro-beta-L-rhamnose (R06514, EC 5.1.3.13). Catalysed by dTDP-4-dehydrorhamnose 3,5-epimerase: rfbC (tll0456).
4) dTDP-4-dehydro-beta-L-rhamnose <=> dTDP-L-rhamnose. dTDP-L-rhamnose + NADP+ <=> dTDP-4-dehydro-beta-L-rhamnose + NADPH + H+ (R02777, EC 1.1.1.133). Catalysed by dTDP-4-dehydrorhamnose reductase: rfbD (tlr0951).

Reaction sequence 10:
1) Lycopene <=> gamma-Carotene (R05341, EC 5.5.1.19). Catalysed by lycopene cyclase CruA: ORF_ID:tlr1139 (tlr1139).
2) gamma-Carotene <=> beta-Carotene (R03824, EC 5.5.1.19). Catalysed by lycopene cyclase CruA: ORF_ID:tlr1139.
3) beta-Carotene <=> beta-Cryptoxanthin. beta-Carotene + 2 Reduced ferredoxin + H+ + Oxygen <=> beta-Cryptoxanthin + 2 Oxidized ferredoxin + H2O (R07558, EC 1.14.13.-). Catalysed by beta-carotene hydroxylase: crtR (tlr1900).
4) beta-Cryptoxanthin <=> Zeaxanthin. beta-Cryptoxanthin + 2 Reduced ferredoxin + H+ + Oxygen <=> Zeaxanthin + 2 Oxidized ferredoxin + H2O (R07559, EC 1.14.13.-). Catalysed by beta-carotene hydroxylase: crtR.

Reaction sequence 11:
1) Dimethylallyl diphosphate + Isopentenyl diphosphate <=> Geranyl diphosphate. Dimethylallyl diphosphate + Isopentenyl diphosphate <=> Diphosphate + Geranyl diphosphate (R01658, EC 2.5.1.1). Catalysed by geranylgeranyl diphosphate synthase, type II: crtE (tll0020).
2) Geranyl diphosphate + Isopentenyl diphosphate <=> trans,trans-Farnesyl diphosphate. Geranyl diphosphate + Isopentenyl diphosphate <=> Diphosphate + trans,trans-Farnesyl diphosphate (R02003, EC 2.5.1.10). Catalysed by geranylgeranyl diphosphate synthase, type II: crtE.
3) trans,trans-Farnesyl diphosphate + Isopentenyl diphosphate <=> Geranylgeranyl diphosphate. trans,trans-Farnesyl diphosphate + Isopentenyl diphosphate <=> Diphosphate + Geranylgeranyl diphosphate (R02061, EC 2.5.1.29). Catalysed by geranylgeranyl diphosphate synthase, type II: crtE.

Reaction sequence 12:
1) L-Serine <=> O-Acetyl-L-serine. L-Serine + Acetyl-CoA <=> O-Acetyl-L-serine + CoA (R00586, EC 2.3.1.30). Catalysed by serine O-acetyltransferase: cysE (tlr0851).
2) O-Acetyl-L-serine + Hydrogen sulfide <=> L-Cysteine. O-Acetyl-L-serine + Hydrogen sulfide <=> L-Cysteine + Acetate (R00897, EC 2.5.1.47). Catalysed by cysteine synthase: cysM (tll2311), cysK (tlr0504).

Reaction sequence 13 (genes listed for only part of it):
1) Geranylgeranyl diphosphate <=> Prephytoene diphosphate. 2 Geranylgeranyl diphosphate <=> Diphosphate + Prephytoene diphosphate (R02065, EC 2.5.1.32). Catalysed by 15-cis-phytoene synthase: pys (tll1560).
2) Prephytoene diphosphate <=> 15-cis-Phytoene. Prephytoene diphosphate <=> Diphosphate + 15-cis-Phytoene (R04218, EC 2.5.1.32). Catalysed by 15-cis-phytoene synthase: pys.
3) 15-cis-Phytoene <=> 15,9'-dicis-Phytofluene. 15-cis-Phytoene + Plastoquinone <=> 15,9'-dicis-Phytofluene + Plastoquinol (R09653, EC 1.3.5.5). Catalysed by 15-cis-phytoene desaturase: pds (tll1561).
4) 15,9'-dicis-Phytofluene <=> 9,15,9'-tricis-zeta-Carotene. 15,9'-dicis-Phytofluene + Plastoquinone <=> 9,15,9'-tricis-zeta-Carotene + Plastoquinol (R09654, EC 1.3.5.5). Catalysed by 15-cis-phytoene desaturase: pds.
5) 9,15,9'-tricis-zeta-Carotene <=> 9,9'-dicis-zeta-Carotene (R09655, EC 5.2.1.12). Catalysed by zeta-carotene isomerase: ORF_ID:tll0146 (tll0146).
6) 9,9'-dicis-zeta-Carotene <=> 7,9,9'-tricis-Neurosporene. 9,9'-dicis-zeta-Carotene + Quinone <=> 7,9,9'-tricis-Neurosporene + Hydroquinone (R09656, EC 1.3.5.6). Catalysed by zeta-carotene desaturase: crtQ (tll0337).
7) 7,9,9'-tricis-Neurosporene <=> 7,9,7',9'-tetracis-Lycopene. 7,9,9'-tricis-Neurosporene + Quinone <=> 7,9,7',9'-tetracis-Lycopene + Hydroquinone (R09658, EC 1.3.5.6). Catalysed by zeta-carotene desaturase: crtQ.
8) 7,9,7',9'-tetracis-Lycopene <=> Lycopene. Reaction R07512. No gene is listed for this step.
9) From the product of step 2: 15-cis-Phytoene <=> all-trans-Phytofluene. Reaction R09692. No gene is listed for this step.
10) all-trans-Phytofluene <=> all-trans-zeta-Carotene. all-trans-Phytofluene + Acceptor <=> all-trans-zeta-Carotene + Reduced acceptor (R04787, EC 1.3.5.5). Catalysed by 15-cis-phytoene desaturase: pds.
11) all-trans-zeta-Carotene <=> all-trans-Neurosporene. all-trans-zeta-Carotene + Reduced acceptor + Oxygen <=> all-trans-Neurosporene + 2 H2O + Acceptor (R04798, EC 1.3.5.6). Catalysed by zeta-carotene desaturase: crtQ.
12) all-trans-Neurosporene <=> Lycopene. all-trans-Neurosporene + Reduced acceptor + Oxygen <=> Lycopene + Acceptor + 2 H2O (R04800, EC 1.3.5.6). Catalysed by zeta-carotene desaturase: crtQ.

Reaction sequence 14 (genes listed for only part of it):
1) 5-Phospho-alpha-D-ribose 1-diphosphate <=> 1-(5-Phospho-D-ribosyl)-ATP. 1-(5-Phospho-D-ribosyl)-ATP + Diphosphate <=> ATP + 5-Phospho-alpha-D-ribose 1-diphosphate (R01071, EC 2.4.2.17). Catalysed by ATP phosphoribosyltransferase: hisG (tll0180); ATP phosphoribosyltransferase regulatory subunit: tll0181.
2) 1-(5-Phospho-D-ribosyl)-ATP <=> Phosphoribosyl-AMP. 1-(5-Phospho-D-ribosyl)-ATP + H2O <=> Phosphoribosyl-AMP + Diphosphate (R04035, EC 3.6.1.31). Catalysed by phosphoribosyl-AMP cyclohydrolase / phosphoribosyl-ATP pyrophosphohydrolase: hisIE (tll0233).
3) Phosphoribosyl-AMP <=> 5-(5-Phospho-D-ribosylaminoformimino)-1-(5-phosphoribosyl)-imidazole-4-carboxamide. Phosphoribosyl-AMP + H2O <=> 5-(5-Phospho-D-ribosylaminoformimino)-1-(5-phosphoribosyl)-imidazole-4-carboxamide (R04037, EC 3.5.4.19). Catalysed by phosphoribosyl-AMP cyclohydrolase / phosphoribosyl-ATP pyrophosphohydrolase: hisIE.
4) 5-(5-Phospho-D-ribosylaminoformimino)-1-(5-phosphoribosyl)-imidazole-4-carboxamide <=> N-(5'-Phospho-D-1'-ribulosylformimino)-5-amino-1-(5''-phospho-D-ribosyl)-4-imidazolecarboxamide (R04640, EC 5.3.1.16). Catalysed by phosphoribosylformimino-5-aminoimidazole carboxamide ribotide isomerase: hisA (tll0216).
5) N-(5'-Phospho-D-1'-ribulosylformimino)-5-amino-1-(5''-phospho-D-ribosyl)-4-imidazolecarboxamide <=> D-erythro-1-(Imidazol-4-yl)glycerol 3-phosphate. N-(5'-Phospho-D-1'-ribulosylformimino)-5-amino-1-(5''-phospho-D-ribosyl)-4-imidazolecarboxamide + L-Glutamine <=> D-erythro-1-(Imidazol-4-yl)glycerol 3-phosphate + 1-(5'-Phosphoribosyl)-5-amino-4-imidazolecarboxamide + L-Glutamate (R04558, EC 4.3.2.10). Catalysed by imidazole glycerol-phosphate synthase subunit HisF: hisF (tlr1185); imidazole glycerol-phosphate synthase subunit HisH: hisH (tlr1536).
6) D-erythro-1-(Imidazol-4-yl)glycerol 3-phosphate <=> 3-(Imidazol-4-yl)-2-oxopropyl phosphate. D-erythro-1-(Imidazol-4-yl)glycerol 3-phosphate <=> 3-(Imidazol-4-yl)-2-oxopropyl phosphate + H2O (R03457, EC 4.2.1.19). Catalysed by imidazoleglycerol-phosphate dehydratase: hisB (tll0133).
7) 3-(Imidazol-4-yl)-2-oxopropyl phosphate <=> L-Histidinol phosphate. L-Histidinol phosphate + 2-Oxoglutarate <=> 3-(Imidazol-4-yl)-2-oxopropyl phosphate + L-Glutamate (R03243, EC 2.6.1.9). Catalysed by histidinol-phosphate aminotransferase: tlr0281.
8) L-Histidinol phosphate <=> L-Histidinol. Reaction R03013. No gene is listed for this step.
9) L-Histidinol <=> L-Histidinal. L-Histidinol + NAD+ <=> L-Histidinal + NADH + H+ (R03012, EC 1.1.1.23). Catalysed by histidinol dehydrogenase: hisD (tll2252).
10) L-Histidinal <=> L-Histidine. L-Histidinal + H2O + NAD+ <=> L-Histidine + NADH + H+ (R01163, EC 1.1.1.23). Catalysed by histidinol dehydrogenase: hisD.

Reaction sequence 15 (genes listed for only part of it):
1) Chorismate <=> Isochorismate (R01717, EC 5.4.4.2). Catalysed by menaquinone-specific isochorismate synthase: tll1213.
2) Isochorismate <=> 2-Succinyl-5-enolpyruvyl-6-hydroxy-3-cyclohexene-1-carboxylate. Isochorismate + 2-Oxoglutarate <=> 2-Succinyl-5-enolpyruvyl-6-hydroxy-3-cyclohexene-1-carboxylate + CO2 (R08165, EC 2.2.1.9). Catalysed by 2-succinyl-5-enolpyruvyl-6-hydroxy-3-cyclohexene-1-carboxylate synthase: menD (tll0130).
3) 2-Succinyl-5-enolpyruvyl-6-hydroxy-3-cyclohexene-1-carboxylate <=> (1R,6R)-6-Hydroxy-2-succinylcyclohexa-2,4-diene-1-carboxylate. Reaction R08166. No gene is listed for this step.
4) (1R,6R)-6-Hydroxy-2-succinylcyclohexa-2,4-diene-1-carboxylate <=> 2-Succinylbenzoate. 2-Succinylbenzoate + H2O <=> (1R,6R)-6-Hydroxy-2-succinylcyclohexa-2,4-diene-1-carboxylate (R04031, EC 4.2.1.113). Catalysed by o-succinylbenzoate synthase: ORF_ID:tlr1174 (tlr1174).
5) 2-Succinylbenzoate <=> 2-Succinylbenzoyl-CoA. ATP + 2-Succinylbenzoate + CoA <=> AMP + Diphosphate + 2-Succinylbenzoyl-CoA (R04030, EC 6.2.1.26). Catalysed by o-succinylbenzoate---CoA ligase: menE (tll1221).
6) 2-Succinylbenzoyl-CoA <=> 1,4-Dihydroxy-2-naphthoyl-CoA. 2-Succinylbenzoyl-CoA <=> 1,4-Dihydroxy-2-naphthoyl-CoA + H2O (R07263, EC 4.1.3.36). Catalysed by naphthoate synthase: menB (tll2458).
7) 1,4-Dihydroxy-2-naphthoyl-CoA <=> 1,4-Dihydroxy-2-naphthoate. 1,4-Dihydroxy-2-naphthoyl-CoA + H2O <=> 1,4-Dihydroxy-2-naphthoate + CoA (R07262, EC 3.1.2.28). Catalysed by 1,4-dihydroxy-2-naphthoyl-CoA hydrolase: ycf83 (tll0488).
8) 1,4-Dihydroxy-2-naphthoate => 2-Carboxy-1,4-naphthoquinone. Reaction R12254. No gene is listed for this step.
9) 2-Carboxy-1,4-naphthoquinone + Phytyl diphosphate <=> 2-Phytyl-1,4-naphthoquinone. Phytyl diphosphate + 2-Carboxy-1,4-naphthoquinone <=> 2-Phytyl-1,4-naphthoquinone + Diphosphate + CO2 (R12255, EC 2.5.1.130). Catalysed by 2-carboxy-1,4-naphthoquinone phytyltransferase: menA (tlr2196).
10) 2-Phytyl-1,4-naphthoquinone <=> Demethylphylloquinol. 2-Phytyl-1,4-naphthoquinone + NADPH + H+ <=> Demethylphylloquinol + NADP+ (R11061, EC 1.6.5.12). Catalysed by demethylphylloquinone reductase: ndbB (tlr1136).
11) Demethylphylloquinol <=> Phylloquinol. Demethylphylloquinol + S-Adenosyl-L-methionine <=> Phylloquinol + S-Adenosyl-L-homocysteine (R04994, EC 2.1.1.329). Catalysed by demethylphylloquinol methyltransferase: ORF_ID:tll2373 (tll2373).

Reaction sequence 16 (genes listed for only part of it):
1) GTP <=> 2,5-Diamino-6-(5-phospho-D-ribosylamino)pyrimidin-4(3H)-one. GTP + 4 H2O <=> Formate + 2,5-Diamino-6-(5-phospho-D-ribosylamino)pyrimidin-4(3H)-one + 2 Orthophosphate (R00425, EC 3.5.4.25). Catalysed by 3,4-dihydroxy 2-butanone 4-phosphate synthase / GTP cyclohydrolase II: ribA (tlr1727).
2) 2,5-Diamino-6-(5-phospho-D-ribosylamino)pyrimidin-4(3H)-one <=> 5-Amino-6-(5'-phosphoribosylamino)uracil. 2,5-Diamino-6-(5-phospho-D-ribosylamino)pyrimidin-4(3H)-one + H2O <=> 5-Amino-6-(5'-phosphoribosylamino)uracil + Ammonia (R03459, EC 3.5.4.26). Catalysed by diaminohydroxyphosphoribosylaminopyrimidine deaminase / 5-amino-6-(5-phosphoribosylamino)uracil reductase: ribD (tlr2152).
3) 5-Amino-6-(5'-phosphoribosylamino)uracil <=> 5-Amino-6-(5'-phospho-D-ribitylamino)uracil. 5-Amino-6-(5'-phospho-D-ribitylamino)uracil + NADP+ <=> 5-Amino-6-(5'-phosphoribosylamino)uracil + NADPH + H+ (R03458, EC 1.1.1.193). Catalysed by diaminohydroxyphosphoribosylaminopyrimidine deaminase / 5-amino-6-(5-phosphoribosylamino)uracil reductase: ribD.
4) 5-Amino-6-(5'-phospho-D-ribitylamino)uracil <=> 5-Amino-6-(1-D-ribitylamino)uracil. Reaction R07280. No gene is listed for this step.
5) New starting compound: D-Ribulose 5-phosphate <=> L-3,4-Dihydroxybutan-2-one 4-phosphate. D-Ribulose 5-phosphate <=> L-3,4-Dihydroxybutan-2-one 4-phosphate + Formate (R07281, EC 4.1.99.12). Catalysed by 3,4-dihydroxy 2-butanone 4-phosphate synthase / GTP cyclohydrolase II: ribA.
6) 5-Amino-6-(1-D-ribitylamino)uracil + L-3,4-Dihydroxybutan-2-one 4-phosphate <=> 6,7-Dimethyl-8-(D-ribityl)lumazine. 5-Amino-6-(1-D-ribitylamino)uracil + L-3,4-Dihydroxybutan-2-one 4-phosphate <=> 6,7-Dimethyl-8-(D-ribityl)lumazine + 2 H2O + Orthophosphate (R04457, EC 2.5.1.78). Catalysed by 6,7-dimethyl-8-ribityllumazine synthase: ribH (tlr0067).
7) 6,7-Dimethyl-8-(D-ribityl)lumazine <=> Riboflavin. 2 6,7-Dimethyl-8-(D-ribityl)lumazine <=> Riboflavin + 5-Amino-6-(1-D-ribitylamino)uracil (R00066, EC 2.5.1.9). Catalysed by riboflavin synthase: ribC (tlr1686).
8) Riboflavin <=> FMN. ATP + Riboflavin <=> ADP + FMN (R00549, EC 2.7.1.26). Catalysed by riboflavin kinase / FMN adenylyltransferase: ribF (tll1556).
9) FMN <=> FAD. ATP + FMN <=> Diphosphate + FAD (R00161, EC 2.7.7.2). Catalysed by riboflavin kinase / FMN adenylyltransferase: ribF.

Reaction sequence 17 (genes listed for only part of it):
1) Phosphoenolpyruvate + D-Erythrose 4-phosphate <=> 2-Dehydro-3-deoxy-D-arabino-heptonate 7-phosphate. Phosphoenolpyruvate + D-Erythrose 4-phosphate + H2O <=> 2-Dehydro-3-deoxy-D-arabino-heptonate 7-phosphate + Orthophosphate (R01826, EC 2.5.1.54). Catalysed by 3-deoxy-7-phosphoheptulonate synthase: tll1569; 3-deoxy-7-phosphoheptulonate synthase: ccmA (tll0358).
2) 2-Dehydro-3-deoxy-D-arabino-heptonate 7-phosphate <=> 3-Dehydroquinate. 2-Dehydro-3-deoxy-D-arabino-heptonate 7-phosphate <=> 3-Dehydroquinate + Orthophosphate (R03083, EC 4.2.3.4). Catalysed by 3-dehydroquinate synthase: aroB (tlr0784).
3) 3-Dehydroquinate <=> 3-Dehydroshikimate. 3-Dehydroquinate <=> 3-Dehydroshikimate + H2O (R03084, EC 4.2.1.10). Catalysed by 3-dehydroquinate dehydratase II: aroQ (tlr0494).
4) 3-Dehydroshikimate <=> Shikimate. Reaction R02413. No gene is listed for this step.
5) Shikimate <=> Shikimate 3-phosphate. ATP + Shikimate <=> ADP + Shikimate 3-phosphate (R02412, EC 2.7.1.71). Catalysed by shikimate kinase: aroK (tlr0882).
6) Shikimate 3-phosphate <=> 5-O-(1-Carboxyvinyl)-3-phosphoshikimate. Phosphoenolpyruvate + Shikimate 3-phosphate <=> Orthophosphate + 5-O-(1-Carboxyvinyl)-3-phosphoshikimate (R03460, EC 2.5.1.19). Catalysed by 3-phosphoshikimate 1-carboxyvinyltransferase: aroA (tlr0343).
7) 5-O-(1-Carboxyvinyl)-3-phosphoshikimate <=> Chorismate. 5-O-(1-Carboxyvinyl)-3-phosphoshikimate <=> Chorismate + Orthophosphate (R01714, EC 4.2.3.5). Catalysed by chorismate synthase: aroC (tll0463).

Reaction sequence 18:
1) Chorismate <=> Prephenate (R01715, EC 5.4.99.5). Catalysed by chorismate mutase: aroH (tll1803).
2) Prephenate <=> Phenylpyruvate. Prephenate <=> Phenylpyruvate + H2O + CO2 (R01373, EC 4.2.1.51). Catalysed by prephenate dehydratase: ORF_ID:tlr2106 (tlr2106).
3) Phenylpyruvate <=> L-Phenylalanine. L-Phenylalanine + 2-Oxoglutarate <=> Phenylpyruvate + L-Glutamate (R00694, EC 2.6.1.1, 2.6.1.9). Catalysed by aspartate aminotransferase: aspC (tll2357); histidinol-phosphate aminotransferase: tlr0281.

Reaction sequence 19 (genes listed for only part of it):
1) L-Valine <=> 3-Methyl-2-oxobutanoic acid. Reaction R01214 (tll1462, tll2043), as in step 5 of reaction sequence 2.
2) 3-Methyl-2-oxobutanoic acid <=> 2-Dehydropantoate. 5,10-Methylenetetrahydrofolate + 3-Methyl-2-oxobutanoic acid + H2O <=> Tetrahydrofolate + 2-Dehydropantoate (R01226, EC 2.1.2.11). Catalysed by 3-methyl-2-oxobutanoate hydroxymethyltransferase: panB (tlr0279).
3) 2-Dehydropantoate <=> (R)-Pantoate. Reaction R02472. No gene is listed for this step.
4) New starting compound: L-Aspartate <=> beta-Alanine. Reaction R00489. No gene is listed for this step.
5) (R)-Pantoate + beta-Alanine <=> Pantothenate. ATP + (R)-Pantoate + beta-Alanine <=> AMP + Diphosphate + Pantothenate (R02473, EC 6.3.2.1). Catalysed by pantoate ligase / CMP/dCMP kinase: panC (tll2450).

Reaction sequence 20 (genes listed for only part of it):
1) D-Glucose 1-phosphate <=> ADP-glucose. ATP + D-Glucose 1-phosphate <=> Diphosphate + ADP-glucose (R00948, EC 2.7.7.27). Catalysed by glucose-1-phosphate adenylyltransferase: tlr1287.
2) ADP-glucose <=> Amylose. ADP-glucose + Amylose <=> ADP + Amylose (R02421, EC 2.4.1.21). Catalysed by starch synthase: glgA (tll0763).
3) Amylose <=> Starch (R02110, EC 2.4.1.18). Catalysed by 1,4-alpha-glucan branching enzyme: glgB (tll0578); 1,4-alpha-glucan branching enzyme: ORF_ID:tll1974 (tll1974).
4) Starch <=> Maltodextrin. Reaction R11261. No gene is listed for this step.
5) Maltodextrin <=> 1-alpha-D-[(1->4)-alpha-D-Glucosyl](n-1)-alpha-D-glucopyranoside. Reaction R01824. No gene is listed for this step.
6) 1-alpha-D-[(1->4)-alpha-D-Glucosyl](n-1)-alpha-D-glucopyranoside <=> alpha,alpha-Trehalose. Reaction R11256. No gene is listed for this step.

Further reactions:
trans,trans-Farnesyl diphosphate <=> Presqualene diphosphate. 2 trans,trans-Farnesyl diphosphate <=> Diphosphate + Presqualene diphosphate (R00702, EC 2.5.1.21). Catalysed by farnesyl-diphosphate farnesyltransferase: tll1096.
Presqualene diphosphate <=> Squalene. Presqualene diphosphate + NADPH + H+ <=> Diphosphate + Squalene + NADP+ (R02872, EC 2.5.1.21). Catalysed by farnesyl-diphosphate farnesyltransferase: tll1096.
2-Methyl-6-phytylquinol <=> 2,3-Dimethyl-5-phytylquinol. 2-Methyl-6-phytylquinol + S-Adenosyl-L-methionine <=> 2,3-Dimethyl-5-phytylquinol + S-Adenosyl-L-homocysteine (R07501, EC 2.1.1.295). Catalysed by MPBQ/MSBQ methyltransferase: tll1726.
6-Geranylgeranyl-2-methylbenzene-1,4-diol <=> 6-Geranylgeranyl-2,3-dimethylbenzene-1,4-diol. S-Adenosyl-L-methionine + 6-Geranylgeranyl-2-methylbenzene-1,4-diol <=> S-Adenosyl-L-homocysteine + 6-Geranylgeranyl-2,3-dimethylbenzene-1,4-diol (R10710, EC 2.1.1.295). Catalysed by MPBQ/MSBQ methyltransferase: tll1726.
trans-Anhydromevalonate 5-phosphate <=> Isopentenyl phosphate. trans-Anhydromevalonate 5-phosphate <=> Isopentenyl phosphate + CO2 (R12895, EC 4.1.1.126). Catalysed by flavin prenyltransferase: ubiX (tll1031).
D-Ribulose 1,5-bisphosphate <=> 2-Phosphoglycolate + 3-Phospho-D-glycerate. D-Ribulose 1,5-bisphosphate + Oxygen <=> 3-Phospho-D-glycerate + 2-Phosphoglycolate (R03140, EC 4.1.1.39). Catalysed by ribulose-bisphosphate carboxylase large chain: rbcL (tll1506); ribulose-bisphosphate carboxylase small chain: rbcS (tll1504).
2-Phosphoglycolate <=> Glycolate. 2-Phosphoglycolate + H2O <=> Glycolate + Orthophosphate (R01334, EC 3.1.3.18). Catalysed by phosphoglycolate phosphatase: ORF_ID:tll1470 (tll1470).
Glycolate + Oxygen <=> Glyoxylate + Hydrogen peroxide (R00475, EC 1.1.3.15). Catalysed by glycolate dehydrogenase FAD-linked subunit: glcD (tll1625); glycolate dehydrogenase FAD-binding subunit: glcE (tll1664); glycolate dehydrogenase iron-sulfur subunit: tll1663.
Glycine <=> L-Serine. 5,10-Methylenetetrahydrofolate + Glycine + H2O <=> Tetrahydrofolate + L-Serine (R00945, EC 2.1.2.1). Catalysed by glycine hydroxymethyltransferase: gylA (tlr2127).
Glycine <=> Ammonia. Glycine + Tetrahydrofolate + NAD+ <=> 5,10-Methylenetetrahydrofolate + Ammonia + CO2 + NADH + H+ (R01221, EC 1.4.1.27). Catalysed by glycine cleavage system P protein (glycine dehydrogenase): tll1603; dihydrolipoyl dehydrogenase: tll0868; glycine cleavage system T protein (aminomethyltransferase): ORF_ID:tll0745 (tll0745); glycine cleavage system H protein: tlr1678.
Chorismate <=> 4-Hydroxybenzoate. 4-Hydroxybenzoate + Pyruvate <=> Chorismate (R01302, EC 4.1.3.40). Catalysed by chorismate lyase: ycf21 (tll1562).
4-Hydroxybenzoate + all-trans-Polyprenyl diphosphate <=> 4-Hydroxy-3-polyprenylbenzoate. all-trans-Polyprenyl diphosphate + 4-Hydroxybenzoate <=> 4-Hydroxy-3-polyprenylbenzoate + Diphosphate (R05000, EC 2.5.1.39). Catalysed by 4-hydroxybenzoate polyprenyltransferase: ubiA (tlr0402).
4-Hydroxy-3-polyprenylbenzoate <=> 2-Polyprenylphenol. 2-Polyprenylphenol + CO2 <=> 4-Hydroxy-3-polyprenylbenzoate (R04985, EC 4.1.1.98). Catalysed by 4-hydroxy-3-polyprenylbenzoate decarboxylase: ORF_ID:tlr2225 (tlr2225); flavin prenyltransferase: ubiX.
2-Polyprenyl-6-methoxyphenol <=> 2-Methoxy-6-all-trans-polyprenyl-1,4-benzoquinol. 2-Polyprenyl-6-methoxyphenol + Oxygen <=> 2-Methoxy-6-all-trans-polyprenyl-1,4-benzoquinol + H2O (R12658, EC 1.14.13.-). Catalysed by 2-octaprenyl-6-methoxyphenol hydroxylase: ORF_ID:tlr2289 (tlr2289).
D-Fructose 6-phosphate <=> D-Mannose 6-phosphate. D-Mannose 6-phosphate <=> D-Fructose 6-phosphate (R00772, EC 5.3.1.8). Catalysed by mannose-1-phosphate guanylyltransferase / mannose-6-phosphate isomerase: tlr0018.
D-Mannose 6-phosphate <=> D-Mannose 1-phosphate (R01818, EC 5.4.2.8). Catalysed by mannose-1-phosphate guanylyltransferase / phosphomannomutase: tlr0436.

This pathway is Biosynthesis of secondary metabolites - Thermosynechococcus vestitus.
KEGG pathway tel01110
Class: Pathway map
